AGORA2 Helicobacter pylori NQ4053: Fatty acid oxidation
Organism: Helicobacter pylori NQ4053
9 reactions and 5 genes.
Reactions are grouped by the subsystem they have in other AGORA2 strains.

reaction | equation | compartment | EC | gene rule | PMID
acetyl-CoA C-acyltransferase (butanoyl-CoA) (r) | Acetyl-CoA + Butanoyl-CoA ⇌ 3-Oxohexanoyl-CoA + Coenzyme A | cytoplasm | 2.3.1.16 | AYS37_RS03020 or WP_001006938.1 or AYS37_RS03020 | -
acetyl-CoA C-acyltransferase (hexanoyl-CoA) (r) | Acetyl-CoA + Hexanoyl-CoA (n-C6:0CoA) ⇌ 3-Oxooctanoyl-CoA + Coenzyme A | cytoplasm | 2.3.1.16 | AYS37_RS03020 | -
acetyl-CoA C-acyltransferase (octanoyl-CoA) (r) | Acetyl-CoA + Octanoyl-CoA (n-C8:0CoA) ⇌ 3-Oxodecanoyl-CoA + Coenzyme A | cytoplasm | 2.3.1.16 | AYS37_RS03020 | -
acetyl-CoA C-acyltransferase (decanoyl-CoA) (r) | Acetyl-CoA + Decanoyl-CoA (n-C10:0CoA) ⇌ 3-Oxododecanoyl-CoA + Coenzyme A | cytoplasm | 2.3.1.16 | AYS37_RS03020 | -
acetyl-CoA C-acyltransferase (dodecanoyl-CoA) (r) | Acetyl-CoA + Dodecanoyl-CoA (n-C12:0CoA) ⇌ 3-Oxotetradecanoyl-CoA + Coenzyme A | cytoplasm | 2.3.1.16 | AYS37_RS03020 | -
acetyl-CoA C-acyltransferase (tetradecanoyl-CoA) (r) | Acetyl-CoA + Tetradecanoyl-CoA (n-C14:0CoA) ⇌ 3-oxopalmitoyl-CoA(4-) + Coenzyme A | cytoplasm | 2.3.1.16 | AYS37_RS03020 | -
O-Acylcarnitine acylhydrolase | Water + O-Acylcarnitine ⇌ R total + L-Carnitine + proton | cytoplasm | - | WP_000542234.1 | -
Fatty-Acyl-Acp Hydrolase | Dodecanoyl-ACP (n-C12:0ACP) + Water ⇌ acyl carrier protein + laurate + proton | cytoplasm | 3.1.2.14 | - | -
Acetyl Coenzyme A Acp Transacylase | acyl carrier protein + Acetyl-CoA ⇌ Acetyl-ACP + Coenzyme A | cytoplasm | 2.3.1.38 | AYS37_RS02390 and AYS37_RS01345 | -